coenzyme B biosynthesis in an organism or community that the file does not name
Subsystem of C_beijerinckii_13821 (DriesClose/Validation-PaRMMoSaHN), a genome-scale metabolic model of an organism or community that the file does not name. It holds 11 reactions and 5 genes.

reaction | equation | compartment | EC | gene rule | PMID
acetyl-CoA:2-oxoglutarate C-acetyltransferase (thioester-hydrolysing, carboxymethyl forming) | H+ + CoA + Homocitrate <=> H2O + 2-Oxoglutarate + Acetyl-CoA | cytosol | 2.3.3.14, 4.1.3.21 | EGBHEG_01335 or EGBHEG_22810 | -
Isocitrate:NAD+ oxidoreductase (decarboxylating) | NAD + Isocitrate => CO2 + NADH + 2-Oxoglutarate | cytosol | 1.1.1.87, 1.1.1.286 | EGBHEG_23940 | -
(1R,2S)-1-hydroxybutane-1,2,4-tricarboxylate:NAD+ oxidoreductase (decarboxylating) | NAD + Homoisocitrate => CO2 + NADH + 2-Oxoadipate | cytosol | 1.1.1.87, 1.1.1.286 | EGBHEG_23940 | -
2-Hydroxybutane-1,2,4-tricarboxylate hydro-lyase | Homocitrate <=> H2O + cis-Homoaconitate | cytosol | 4.2.1.114 | EGBHEG_23950 | -
Homoisocitrate hydro-lyase | Homoisocitrate <=> H2O + cis-Homoaconitate | cytosol | 4.2.1.36 | EGBHEG_22805 or EGBHEG_23950 | -
(R)-(homo)2citrate dehydratase | (R)-(homo)2citrate <=> H2O + cis-(homo)2aconitate | cytosol | 4.2.1.114 | EGBHEG_23950 | -
cis-(homo)2aconitate hydrolase | H2O + cis-(homo)2aconitate <=> (-)threo-iso(homo)2citrate | cytosol | 4.2.1.114 | EGBHEG_23950 | -
(R)-(homo)3citrate dehydratase | (R)-(homo)3citrate <=> H2O + cis-(homo)3aconitate | cytosol | 4.2.1.114 | EGBHEG_23950 | -
cis-(homo)3aconitate hydrolase | H2O + cis-(homo)3aconitate <=> (-)threo-iso(homo)3citrate | cytosol | 4.2.1.114 | EGBHEG_23950 | -
Isocitrate:NAD+ oxidoreductase (decarboxylating) | NAD + D-threo-Isocitric acid => CO2 + NADH + 2-Oxoglutarate | cytosol | 1.1.1.87, 1.1.1.286 | EGBHEG_23940 | -
Isocitrate:NAD+ oxidoreductase (decarboxylating) | NAD + D-erythro-Isocitric acid => CO2 + NADH + 2-Oxoglutarate | cytosol | 1.1.1.87, 1.1.1.286 | EGBHEG_23940 | -